One subsystem of Model Exported from COBRA Toolbox (hongzhonglu/Unified_Yeast_GEMs_Database), a genome-scale metabolic model of Yarrowia lipolytica CLIB122: 16 reactions and 21 genes.

reaction | equation | compartment | EC | gene rule | PMID
1 3 beta glucan synthase | UDPglucose -> 1 3 beta D Glucan + H + UDP | cytoplasm | - | COBRAProtein4 and COBRAProtein5 | -
glycogen synthase UDPGlc | UDPglucose -> H + UDP + Glycogen | cytoplasm | - | COBRAProtein8 | -
glycogen phosphorylase | Phosphate + Glycogen -> D Glucose 1 phosphate | cytoplasm | - | COBRAProtein328 | -
D sorbitol dehydrogenase D fructose producing | NAD+ + D_Sorbitol -> H + D_Fructose + Nicotinamide adenine dinucleotide reduced | cytoplasm | 1.1.1.14, 1.1.1.15 | COBRAProtein9 | -
alpha alpha trehalose phosphate synthase UDP forming | UDPglucose + D Glucose 6 phosphate -> H + UDP + alpha alpha Trehalose 6 phosphate | cytoplasm | 2.4.1.15 | COBRAProtein13 and COBRAProtein18 and COBRAProtein14 | -
trehalose phosphatase | H2O + alpha alpha Trehalose 6 phosphate -> Phosphate + Trehalose | cytoplasm | 3.1.3.12 | COBRAProtein13 or COBRAProtein14 | -
alpha alpha trehalase | H2O + Trehalose -> 2 D_Glucose | cytoplasm | 3.2.1.28 | COBRAProtein603 | -
glycogen starch synthase | H2O + UDPglucose -> H + UDP + 1 4 alpha D Glucosyl n | cytoplasm | - | COBRAProtein8 | -
1 4 alpha glucan branching enzyme | 1 4 alpha D Glucosyl n -> H2O + Glycogen | cytoplasm | - | COBRAProtein322 | -
hydroxyacylglutathione hydrolase mitochondrial | H2O + R S Lactoylglutathione -> H + D_Lactate + Reduced_glutathione | mitochondrion | 3.1.2.6 | COBRAProtein356 | -
D lactate dehydrogenase mitochondrial | 2 Ferricytochrome_c + D_Lactate -> Pyruvate + 2 Ferrocytochrome_c | mitochondrion | - | COBRAProtein241 | -
L Lactate dehydrogenase mitochondrial | 2 Ferricytochrome_c + L_Lactate -> Pyruvate + 2 Ferrocytochrome_c | mitochondrion | - | COBRAProtein429 | -
L sorbitol dehydrogenase L sorbose producing | NAD+ + L_Sorbitol -> H + Nicotinamide adenine dinucleotide reduced + L_Sorbose | cytoplasm | 1.1.1.14 | COBRAProtein556 or COBRAProtein555 or COBRAProtein9 or COBRAProtein553 or COBRAProtein559 or COBRAProtein558 or COBRAProtein554 or COBRAProtein557 | -
alpha alpha trehalase vacuolar | H2O + Trehalose -> 2 D_Glucose | vacuole | 3.2.1.28 | COBRAProtein603 | -
hydroxyacylglutathione hydrolase | H2O + R S Lactoylglutathione -> H + D_Lactate + Reduced_glutathione | cytoplasm | 3.1.2.6 | COBRAProtein356 | -
lactoylglutathione lyase | Reduced_glutathione + Methylglyoxal -> R S Lactoylglutathione | cytoplasm | 4.4.1.5 | COBRAProtein424 | -

Genes: COBRAProtein4, COBRAProtein5, COBRAProtein8, COBRAProtein9, COBRAProtein13, COBRAProtein14, COBRAProtein18, COBRAProtein241, COBRAProtein322, COBRAProtein328, COBRAProtein356, COBRAProtein424, COBRAProtein429, COBRAProtein556, COBRAProtein555, COBRAProtein553, COBRAProtein559, COBRAProtein558, COBRAProtein554, COBRAProtein557, COBRAProtein603

Subsystem: Alternate Carbon Metabolism